Metabolic pathways - Komagataeibacter saccharivorans (part 6 of 7)
KEGG pathway ksc01100
Organism: Komagataeibacter saccharivorans (Prokaryotes > Bacteria > Alphaproteobacteria > Komagataeibacter)
Derived from the reference map by orthology, which does not show that the pathway is active here.

Further reactions
- Guanosine 3'-diphosphate 5'-triphosphate <=> Guanosine 3',5'-bis(diphosphate). Guanosine 3'-diphosphate 5'-triphosphate + H2O <=> Guanosine 3',5'-bis(diphosphate) + Orthophosphate (R03409, EC 3.6.1.11, 3.6.1.40). Catalysed by exopolyphosphatase / guanosine-5'-triphosphate,3'-diphosphate pyrophosphatase: gppA (CD178_00385), ppx (CD178_02292).
- Guanosine 3',5'-bis(diphosphate) <=> GDP. Guanosine 3',5'-bis(diphosphate) + H2O <=> GDP + Diphosphate (R00336, EC 3.1.7.2). Catalysed by GTP diphosphokinase / guanosine-3',5'-bis(diphosphate) 3'-diphosphatase: rsh.
- GDP <=> GTP. GTP + Pyruvate <=> GDP + Phosphoenolpyruvate (R00430, EC 2.7.1.40). Catalysed by pyruvate kinase: ttuE, pyk.
- GTP <=> 3',5'-Cyclic GMP. GTP <=> 3',5'-Cyclic GMP + Diphosphate (R00434, EC 4.6.1.1). Catalysed by adenylate cyclase: cya (CD178_00173).
- Guanine <=> GMP. GMP + Diphosphate <=> Guanine + 5-Phospho-alpha-D-ribose 1-diphosphate (R01229, EC 2.4.2.22). Catalysed by xanthine phosphoribosyltransferase: gpt (CD178_02111).
- Xanthine <=> Xanthosine 5'-phosphate. Xanthosine 5'-phosphate + Diphosphate <=> Xanthine + 5-Phospho-alpha-D-ribose 1-diphosphate (R02142, EC 2.4.2.22). Catalysed by xanthine phosphoribosyltransferase: gpt.
- dGTP <=> dGMP. dGTP + H2O <=> dGMP + Diphosphate (R01855, EC 3.6.1.-). Catalysed by XTP/dITP diphosphohydrolase: CD178_00996.
- dGTP <=> Deoxyguanosine. dGTP + H2O <=> Deoxyguanosine + Triphosphate (R01856, EC 3.1.5.1). Catalysed by dGTPase: dgt (CD178_00555).
- Tetrahydrofolate <=> 10-Formyltetrahydrofolate. 10-Formyltetrahydrofolate + H2O <=> Formate + Tetrahydrofolate (R00944, EC 3.5.1.10). Catalysed by formyltetrahydrofolate deformylase: purU_1 (CD178_01468), purU_2 (CD178_01519), purU_3 (CD178_02791).
- Folinic acid <=> 5,10-Methenyltetrahydrofolate. ATP + Folinic acid + H+ <=> ADP + Orthophosphate + 5,10-Methenyltetrahydrofolate (R02301, EC 6.3.3.2). Catalysed by 5-formyltetrahydrofolate cyclo-ligase: CD178_00808.
- Tetrahydrofolate <=> 10-Formyltetrahydrofolate. L-Methionyl-tRNA + 10-Formyltetrahydrofolate <=> Tetrahydrofolate + N-Formylmethionyl-tRNA (R03940, EC 2.1.2.9). Catalysed by methionyl-tRNA formyltransferase: fmt (CD178_00474).
- Tetrahydrofolate <=> 5,10-Methenyltetrahydrofolate. 5'-Phosphoribosylglycinamide + 5,10-Methenyltetrahydrofolate + H2O <=> 5'-Phosphoribosyl-N-formylglycinamide + Tetrahydrofolate (R04326, EC 2.1.2.2). Catalysed by phosphoribosylglycinamide formyltransferase 1: purN.
- Thiosulfate <=> Sulfite. Thiosulfate + Cyanide ion <=> Sulfite + Thiocyanate (R01931, EC 2.8.1.1). Catalysed by thiosulfate/3-mercaptopyruvate sulfurtransferase: sseA, rhdA.
- AMP <=> Adenine. AMP + H2O <=> Adenine + D-Ribose 5-phosphate (R00182, EC 3.2.2.4). Catalysed by AMP nucleosidase: amn (CD178_00806).
- Adenosine <=> Adenine. Adenosine + Orthophosphate <=> Adenine + alpha-D-Ribose 1-phosphate (R01561, EC 2.4.2.1). Catalysed by purine-nucleoside/S-methyl-5'-thioadenosine phosphorylase / adenosine deaminase: yfiH.
- AMP <=> Adenine. AMP + Diphosphate <=> Adenine + 5-Phospho-alpha-D-ribose 1-diphosphate (R00190, EC 2.4.2.7). Catalysed by adenine phosphoribosyltransferase: apt (CD178_01022).
- ATP <=> AMP. ATP + H2O <=> AMP + Diphosphate (R00087, EC 3.6.1.9). Catalysed by nucleoside triphosphate diphosphatase: mazG.
- ATP <=> 3',5'-Cyclic AMP. ATP <=> 3',5'-Cyclic AMP + Diphosphate (R00089, EC 4.6.1.1). Catalysed by adenylate cyclase: cya.
- dATP <=> dADP. dATP + Pyruvate <=> dADP + Phosphoenolpyruvate (R01138, EC 2.7.1.40). Catalysed by pyruvate kinase: ttuE, pyk.
- dADP <=> dAMP. ATP + dAMP <=> ADP + dADP (R01547, EC 2.7.4.3). Catalysed by adenylate kinase: adk.
- Methanesulfonic acid <=> Sulfite. Methanesulfonic acid + Reduced FMN + Oxygen <=> FMN + Sulfite + H2O + Formaldehyde (R10206, EC 1.14.14.34, 1.14.14.5). Catalysed by alkanesulfonate monooxygenase: msuD (CD178_03009).
- L-Methionine <=> L-Methionine S-oxide. L-Methionine + Thioredoxin disulfide + H2O <=> L-Methionine S-oxide + Thioredoxin (R02025, EC 1.8.4.14). Catalysed by L-methionine (R)-S-oxide reductase: msrC (CD178_03000).
- Cob(I)yrinate a,c diamide <=> Adenosyl cobyrinate a,c diamide. Cob(I)yrinate a,c diamide + ATP <=> Adenosyl cobyrinate a,c diamide + Triphosphate (R05220, EC 2.5.1.17). Catalysed by cob(I)alamin adenosyltransferase: yvqK; cob(I)alamin adenosyltransferase: cobO.
- 1-(5'-Phosphoribosyl)-5-amino-4-imidazolecarboxamide <=> 5-Amino-4-imidazolecarboxyamide. 1-(5'-Phosphoribosyl)-5-amino-4-imidazolecarboxamide + Diphosphate <=> 5-Amino-4-imidazolecarboxyamide + 5-Phospho-alpha-D-ribose 1-diphosphate (R04378, EC 2.4.2.7). Catalysed by adenine phosphoribosyltransferase: apt.
- Hypoxanthine <=> Adenine. Adenine + H2O <=> Hypoxanthine + Ammonia (R01244, EC 3.5.4.2). Catalysed by adenine deaminase: ade (CD178_00933); adenine deaminase: CD178_03088.
- Dimethylallyl diphosphate <=> tRNA containing 6-isopentenyladenosine. Dimethylallyl diphosphate + tRNA adenine <=> Diphosphate + tRNA containing 6-isopentenyladenosine (R01122, EC 2.5.1.75). Catalysed by tRNA dimethylallyltransferase: miaA (CD178_01207).
- D-Fructose <=> D-Fructose 6-phosphate. ATP + D-Fructose <=> ADP + D-Fructose 6-phosphate (R00760, EC 2.7.1.4). Catalysed by fructokinase: mak (CD178_02290).
- D-Fructose 1-phosphate <=> Glycerone phosphate. D-Fructose 1-phosphate <=> Glycerone phosphate + D-Glyceraldehyde (R02568, EC 4.1.2.13). Catalysed by fructose-bisphosphate aldolase, class I: fda; fructose-bisphosphate aldolase, class II: fba.
- D-Mannose <=> D-Mannose 6-phosphate. Protein N(pi)-phospho-L-histidine + D-Mannose <=> Protein histidine + D-Mannose 6-phosphate (R02630, EC 2.7.1.191). Catalysed by mannose PTS system EIIA component: manX (CD178_01128).
- alpha-D-Glucose <=> beta-D-Glucose (R01602, EC 5.1.3.3). Catalysed by aldose 1-epimerase: galM, mro.
- beta-D-Glucose <=> beta-D-Glucose 6-phosphate. ATP + beta-D-Glucose <=> ADP + beta-D-Glucose 6-phosphate (R01600, EC 2.7.1.2). Catalysed by glucokinase: glk.
- CTP <=> CMP. CTP + H2O <=> CMP + Diphosphate (R00515, EC 3.6.1.9, 3.6.1.-). Catalysed by nucleoside triphosphate diphosphatase: mazG; nucleoside triphosphate pyrophosphatase: yceF (CD178_01118), yhdE (CD178_01566).
- Cytidine <=> Uridine. Cytidine + H2O <=> Uridine + Ammonia (R01878, EC 3.5.4.5). Catalysed by cytidine deaminase: cdd (CD178_00180).
- CDP <=> CMP. ATP + CMP <=> ADP + CDP (R00512, EC 2.7.4.25). Catalysed by CMP/dCMP kinase: cmk (CD178_01787).
- dCTP <=> dUTP. dCTP + H2O <=> dUTP + Ammonia (R02325, EC 3.5.4.13). Catalysed by dCTP deaminase: dcd (CD178_01571).
- dUDP <=> dUMP. ATP + dUMP <=> ADP + dUDP (R02098, EC 2.7.4.9). Catalysed by dTMP kinase: tmk.
- L-Lysine <=> (3S)-3,6-Diaminohexanoate (R00461, EC 5.4.3.2). Catalysed by lysine 2,3-aminomutase: kamA (CD178_00814).
- D-Lysine <=> 6-Amino-2-oxohexanoate. D-Lysine + 2-Oxo acid <=> 6-Amino-2-oxohexanoate + D-Amino acid (R02851, EC 2.6.1.21). Catalysed by D-alanine transaminase: dat_2.
- L-Pipecolate <=> Delta1-Piperideine-2-carboxylate. L-Pipecolate + NAD+ <=> Delta1-Piperideine-2-carboxylate + NADH + H+ (R02201, EC 1.5.1.1). Catalysed by 1-piperideine-2-carboxylate/1-pyrroline-2-carboxylate reductase [NAD(P)H]: CD178_02861.
- D-Serine <=> Pyruvate. D-Serine <=> Pyruvate + Ammonia (R00221, EC 4.3.1.18). Catalysed by D-serine dehydratase: dsdA (CD178_01682).
- L-Serine <=> Dehydroalanine. L-Serine <=> Dehydroalanine + H2O (R00590, EC 4.3.1.17). Catalysed by L-serine dehydratase: sdaA.
- L-Serine <=> 5,10-Methylenetetrahydromethanopterin. L-Serine + 5,6,7,8-Tetrahydromethanopterin <=> 5,10-Methylenetetrahydromethanopterin + Glycine + H2O (R09099, EC 2.1.2.1). Catalysed by glycine hydroxymethyltransferase: glyA2_1, glyA2_2.
- Chitobiose <=> N-Acetyl-D-glucosamine. Chitobiose + H2O <=> 2 N-Acetyl-D-glucosamine (R00022, EC 3.2.1.52). Catalysed by hexosaminidase: exo_I.
- Uroporphyrinogen I <=> Coproporphyrinogen I. Uroporphyrinogen I <=> Coproporphyrinogen I + 4 CO2 (R04972, EC 4.1.1.37). Catalysed by uroporphyrinogen decarboxylase: hemE.
- Heme <=> Heme O. Heme + H2O + trans,trans-Farnesyl diphosphate <=> Heme O + Diphosphate (R07411, EC 2.5.1.141). Catalysed by heme o synthase: ctaB (CD178_00451).
- Heme O <=> Heme A. Heme O + H2O + 2 Acceptor <=> Heme A + 2 Reduced acceptor (R07412, EC 1.17.99.9). Catalysed by heme a synthase: ctaA (CD178_01025).
- L-Proline <=> 1-Pyrroline-2-carboxylate. L-Proline + NAD+ <=> 1-Pyrroline-2-carboxylate + NADH + H+ (R01246, EC 1.5.1.1). Catalysed by 1-piperideine-2-carboxylate/1-pyrroline-2-carboxylate reductase [NAD(P)H]: CD178_02861.
- L-Proline <=> 1-Pyrroline-2-carboxylate. L-Proline + NADP+ <=> 1-Pyrroline-2-carboxylate + NADPH + H+ (R01249, EC 1.5.1.1). Catalysed by 1-piperideine-2-carboxylate/1-pyrroline-2-carboxylate reductase [NAD(P)H]: CD178_02861.
- Hydroxyproline <=> L-1-Pyrroline-3-hydroxy-5-carboxylate. Hydroxyproline + NAD+ <=> L-1-Pyrroline-3-hydroxy-5-carboxylate + NADH + H+ (R03291, EC 1.5.1.2). Catalysed by pyrroline-5-carboxylate reductase: proC.
- Hydroxyproline <=> L-1-Pyrroline-3-hydroxy-5-carboxylate. Hydroxyproline + NADP+ <=> L-1-Pyrroline-3-hydroxy-5-carboxylate + NADPH + H+ (R03293, EC 1.5.1.2). Catalysed by pyrroline-5-carboxylate reductase: proC.
- L-Proline <=> D-Proline (R01255, EC 5.1.1.4). Catalysed by proline racemase: CD178_02454.
- alpha-D-Ribose 1-phosphate <=> D-Ribose 5-phosphate (R01057, EC 5.4.2.2). Catalysed by phosphoglucomutase: pgm.
- UMP <=> UTP. UTP + H2O <=> UMP + Diphosphate (R00662, EC 3.6.1.9, 3.6.1.-). Catalysed by nucleoside triphosphate diphosphatase: mazG; nucleoside triphosphate pyrophosphatase: yceF, yhdE.
- UMP <=> Uracil. UMP + Diphosphate <=> Uracil + 5-Phospho-alpha-D-ribose 1-diphosphate (R00966, EC 2.4.2.9). Catalysed by uracil phosphoribosyltransferase: upp (CD178_01886).
- Riboflavin <=> FMN. FMN + H2O <=> Riboflavin + Orthophosphate (R00548, EC 3.1.3.2). Catalysed by 4-phytase / acid phosphatase: appA (CD178_00707); acid phosphatase (class A): phoC (CD178_01255), phoC (CD178_03135).
- Thiamin diphosphate <=> Thiamin triphosphate. Thiamin diphosphate + ADP <=> Thiamin triphosphate + AMP (R11319, EC 2.7.4.3). Catalysed by adenylate kinase: adk.
- 1-Phosphatidyl-D-myo-inositol <=> Inositol 1-phosphate. 1-Phosphatidyl-D-myo-inositol + H2O <=> Inositol 1-phosphate + 1,2-Diacyl-sn-glycerol (R03332, EC 3.1.4.3). Catalysed by phospholipase C: plcN (CD178_00286).
- Inositol 1-phosphate <=> myo-Inositol. Inositol 1-phosphate + H2O <=> myo-Inositol + Orthophosphate (R01185, EC 3.1.3.25). Catalysed by myo-inositol-1(or 4)-monophosphatase: suhB_1, suhB_3.
- Menaquinone <=> Menaquinol. Menaquinone + H+ + NADH <=> Menaquinol + NAD+ (R02964, EC 1.6.5.2). Catalysed by NAD(P)H dehydrogenase (quinone): pnpB_1 (CD178_02298), pnpB_2 (CD178_02833).
- 2-Polyprenyl-6-methoxyphenol <=> 2-Polyprenyl-6-methoxy-1,4-benzoquinone. 2-Polyprenyl-6-methoxyphenol + Oxygen <=> 2-Polyprenyl-6-methoxy-1,4-benzoquinone + H2O (R08773, EC 1.14.13.-). Catalysed by 2-octaprenyl-6-methoxyphenol hydroxylase: ubiH.
- 2-Polyprenyl-6-methoxy-1,4-benzoquinone <=> 2-Polyprenyl-3-methyl-6-methoxy-1,4-benzoquinone. 2-Polyprenyl-6-methoxy-1,4-benzoquinone + S-Adenosyl-L-methionine <=> 2-Polyprenyl-3-methyl-6-methoxy-1,4-benzoquinone + S-Adenosyl-L-homocysteine (R08774). Catalysed by demethylmenaquinone methyltransferase / 2-methoxy-6-polyprenyl-1,4-benzoquinol methylase: ubiE.
- Links Ubiquinol and Ubiquinone. 2 Ubiquinol + Oxygen + 4 H+ <=> 2 Ubiquinone + 2 H2O + 4 H+ (R11325, EC 7.1.1.7). Catalysed by cytochrome bd ubiquinol oxidase subunit I: appC (CD178_03064), cydA (CD178_03161), appC (CD178_03247); cytochrome bd ubiquinol oxidase subunit II: appB (CD178_03063), cydB (CD178_03160), appB (CD178_03246).
- Links Ubiquinol and Ubiquinone. 2 Ubiquinol + Oxygen + 8 H+ <=> 2 Ubiquinone + 2 H2O + 8 H+ (R11335, EC 7.1.1.3). Catalysed by cytochrome o ubiquinol oxidase subunit II: cyoA (CD178_00408); cytochrome o ubiquinol oxidase subunit I: cyaA (CD178_00407).
- meso-2,6-Diaminoheptanedioate <=> UDP-N-acetylmuramoyl-L-alanyl-gamma-D-glutamyl-meso-2,6-diaminopimelate. ATP + UDP-N-acetylmuramoyl-L-alanyl-D-glutamate + meso-2,6-Diaminoheptanedioate <=> ADP + Orthophosphate + UDP-N-acetylmuramoyl-L-alanyl-gamma-D-glutamyl-meso-2,6-diaminopimelate (R02788, EC 6.3.2.13). Catalysed by UDP-N-acetylmuramoyl-L-alanyl-D-glutamate--2,6-diaminopimelate ligase: murE (CD178_02138).
- UDP-N-acetylmuramoyl-L-alanyl-gamma-D-glutamyl-meso-2,6-diaminopimelate <=> UDP-N-acetylmuramoyl-L-alanyl-D-glutamyl-6-carboxy-L-lysyl-D-alanyl-D-alanine. ATP + UDP-N-acetylmuramoyl-L-alanyl-gamma-D-glutamyl-meso-2,6-diaminopimelate + D-Alanyl-D-alanine <=> ADP + Orthophosphate + UDP-N-acetylmuramoyl-L-alanyl-D-glutamyl-6-carboxy-L-lysyl-D-alanyl-D-alanine (R04617, EC 6.3.2.10). Catalysed by UDP-N-acetylmuramoyl-tripeptide--D-alanyl-D-alanine ligase: murF (CD178_02137).
- UDP-N-acetylmuramoyl-L-alanyl-D-glutamyl-6-carboxy-L-lysyl-D-alanyl-D-alanine <=> Undecaprenyl-diphospho-N-acetylmuramoyl-L-alanyl-D-glutamyl-meso-2,6-diaminopimeloyl-D-alanyl-D-alanine. UDP-N-acetylmuramoyl-L-alanyl-D-glutamyl-6-carboxy-L-lysyl-D-alanyl-D-alanine + di-trans,poly-cis-Undecaprenyl phosphate <=> UMP + Undecaprenyl-diphospho-N-acetylmuramoyl-L-alanyl-D-glutamyl-meso-2,6-diaminopimeloyl-D-alanyl-D-alanine (R05630, EC 2.7.8.13). Catalysed by phospho-N-acetylmuramoyl-pentapeptide-transferase: mraY (CD178_02136).
- Undecaprenyl-diphospho-N-acetylmuramoyl-L-alanyl-D-glutamyl-meso-2,6-diaminopimeloyl-D-alanyl-D-alanine <=> Undecaprenyl-diphospho-N-acetylmuramoyl-(N-acetylglucosamine)-L-alanyl-D-glutamyl-meso-2,6-diaminopimeloyl-D-alanyl-D-alanine. Undecaprenyl-diphospho-N-acetylmuramoyl-L-alanyl-D-glutamyl-meso-2,6-diaminopimeloyl-D-alanyl-D-alanine + UDP-N-acetyl-alpha-D-glucosamine <=> Undecaprenyl-diphospho-N-acetylmuramoyl-(N-acetylglucosamine)-L-alanyl-D-glutamyl-meso-2,6-diaminopimeloyl-D-alanyl-D-alanine + UDP (R05032, EC 2.4.1.227). Catalysed by UDP-N-acetylglucosamine--N-acetylmuramyl-(pentapeptide) pyrophosphoryl-undecaprenol N-acetylglucosamine transferase: murG (CD178_02133).
- UDP-glucose <=> D-Glucose 1-phosphate. UDP-glucose + H2O <=> UMP + D-Glucose 1-phosphate (R00287, EC 3.6.1.9). Catalysed by nucleoside triphosphate diphosphatase: mazG.
- D-Glucose <=> Sucrose. D-Glucose + Levan <=> Sucrose + Levan (R05140, EC 2.4.1.10). Catalysed by levansucrase: lsdA (CD178_02917).
- alpha,alpha-Trehalose <=> D-Glucose. alpha,alpha-Trehalose + H2O <=> 2 D-Glucose (R00010, EC 3.2.1.28). Catalysed by alpha,alpha-trehalase: treF (CD178_01041).
- UDP-glucose <=> alpha,alpha'-Trehalose 6-phosphate. UDP-glucose + alpha-D-Glucose 6-phosphate <=> UDP + alpha,alpha'-Trehalose 6-phosphate (R02737, EC 2.4.1.15). Catalysed by trehalose 6-phosphate synthase: otsA_1 (CD178_00349), otsA_2 (CD178_00765).
- alpha,alpha'-Trehalose 6-phosphate <=> alpha,alpha-Trehalose. alpha,alpha'-Trehalose 6-phosphate + H2O <=> alpha,alpha-Trehalose + Orthophosphate (R02778, EC 3.1.3.12). Catalysed by trehalose 6-phosphate phosphatase: otsB (CD178_00766).
- UDP-glucose <=> Cellulose. UDP-glucose + Cellulose <=> UDP + Cellulose (R02889, EC 2.4.1.12). Catalysed by cellulose synthase (UDP-forming): acsAB (CD178_00566).
- Cellobiose <=> D-Glucose. Cellobiose + H2O <=> 2 D-Glucose (R00306, EC 3.2.1.21). Catalysed by beta-glucosidase: bglB_1, bglB_2.
- Cellodextrin <=> Cellobiose. Cellodextrin + (n-2) H2O <=> (n-2) D-Glucose + Cellobiose (R02887, EC 3.2.1.21). Catalysed by beta-glucosidase: bglB_1, bglB_2.
- beta-D-Glucoside <=> D-Glucose. beta-D-Glucoside + H2O <=> D-Glucose + ROH (R03527, EC 3.2.1.21). Catalysed by beta-glucosidase: bglB_1, bglB_2.
- O-Succinyl-L-homoserine <=> 2-Oxobutanoate. O-Succinyl-L-homoserine + H2O <=> 2-Oxobutanoate + Succinate + Ammonia (R00999, EC 2.5.1.48). Catalysed by cystathionine gamma-synthase: mdeA.
- O-Succinyl-L-homoserine <=> L-Homocysteine. O-Succinyl-L-homoserine + Hydrogen sulfide <=> L-Homocysteine + Succinate (R01288, EC 2.5.1.48, 2.5.1.-). Catalysed by cystathionine gamma-synthase: mdeA; O-succinylhomoserine sulfhydrylase: metZ (CD178_01427).
- 3-Indoleacetonitrile <=> Indole-3-acetate. 3-Indoleacetonitrile + 2 H2O <=> Indole-3-acetate + Ammonia (R03093, EC 3.5.5.1). Catalysed by nitrilase: nitA.
- 3-Hydroxyanthranilate <=> Cinnavalininate. 2 3-Hydroxyanthranilate + 4 Oxygen <=> Cinnavalininate + 2 Superoxide + 2 Hydrogen peroxide + 2 H+ (R02670, EC 1.11.1.6). Catalysed by catalase: katE (CD178_02642).
- Nicotinate D-ribonucleotide <=> Nicotinate. Nicotinate D-ribonucleotide + Diphosphate + ADP + Orthophosphate <=> Nicotinate + 5-Phospho-alpha-D-ribose 1-diphosphate + ATP + H2O + H+ (R01724, EC 6.3.4.21). Catalysed by nicotinate phosphoribosyltransferase: CD178_00542.
- Nicotinate <=> Nicotinamide. Nicotinamide + H2O <=> Nicotinate + Ammonia (R01268, EC 3.5.1.19). Catalysed by nicotinamidase/pyrazinamidase: CD178_02314.
- Nicotinate D-ribonucleotide <=> Deamino-NAD+. Deamino-NAD+ + H2O <=> AMP + Nicotinate D-ribonucleotide (R03004, EC 3.6.1.9). Catalysed by nucleoside triphosphate diphosphatase: mazG.
- NAD+ <=> NADP+. ATP + NAD+ <=> ADP + NADP+ (R00104, EC 2.7.1.23). Catalysed by NAD+ kinase: ppnK (CD178_01203).
- NAD+ <=> Nicotinamide. NAD+ + Histone N6-acetyl-L-lysine + H2O <=> Nicotinamide + Histone-L-lysine + O-Acetyl-ADP-ribose + H+ (R10633, EC 2.3.1.286). Catalysed by NAD-dependent protein deacetylase/lipoamidase: cobB_1 (CD178_00413).
- NAD+ <=> Nicotinamide. NAD+ + Protein N6-acetyl-L-lysine + H2O <=> Nicotinamide + Protein lysine + O-Acetyl-ADP-ribose + H+ (R10634, EC 2.3.1.286). Catalysed by NAD-dependent protein deacetylase/lipoamidase: cobB_1.
- dGDP <=> dGTP. dGTP + Pyruvate <=> dGDP + Phosphoenolpyruvate (R01858, EC 2.7.1.40). Catalysed by pyruvate kinase: ttuE, pyk.
- dGDP <=> dGMP. ATP + dGMP <=> ADP + dGDP (R02090, EC 2.7.4.8). Catalysed by guanylate kinase: gmk.
- dCDP <=> dCMP. ATP + dCMP <=> ADP + dCDP (R01665, EC 2.7.4.25). Catalysed by CMP/dCMP kinase: cmk.
- L-Alanine <=> L-Aspartate. L-Aspartate <=> L-Alanine + CO2 (R00397, EC 4.1.1.12). Catalysed by aspartate 4-decarboxylase: asD.
- L-Alanine <=> D-Alanine (R00401, EC 5.1.1.1). Catalysed by alanine racemase: alr1 (CD178_02821).
- D-Arginine <=> 5-Guanidino-2-oxopentanoate. D-Arginine + 2-Oxo acid <=> 5-Guanidino-2-oxopentanoate + D-Amino acid (R02924, EC 2.6.1.21). Catalysed by D-alanine transaminase: dat_2.
- Indole <=> L-Tryptophan. L-Serine + Indole <=> L-Tryptophan + H2O (R00674, EC 4.2.1.20). Catalysed by tryptophan synthase alpha chain: trpA; tryptophan synthase beta chain: trpB.
- Pyridoxal phosphate <=> Pyridoxamine phosphate. Pyridoxamine phosphate + H2O + Oxygen <=> Pyridoxal phosphate + Ammonia + Hydrogen peroxide (R00277, EC 1.4.3.5). Catalysed by pyridoxamine 5'-phosphate oxidase: pdxH.
- D-Gluconic acid <=> D-Glucono-1,5-lactone. D-Glucono-1,5-lactone + H2O <=> D-Gluconic acid (R01519, EC 3.1.1.17). Catalysed by gluconolactonase: gnl.
- D-Glucono-1,5-lactone <=> beta-D-Glucose. beta-D-Glucose + NAD+ <=> D-Glucono-1,5-lactone + NADH + H+ (R01520, EC 1.1.1.47). Catalysed by glucose 1-dehydrogenase: gdhIV_1 (CD178_01719).
- D-Glucono-1,5-lactone <=> beta-D-Glucose. beta-D-Glucose + NADP+ <=> D-Glucono-1,5-lactone + NADPH + H+ (R01521, EC 1.1.1.47). Catalysed by glucose 1-dehydrogenase: gdhIV_1.
- D-Glucono-1,5-lactone <=> D-Glucose. D-Glucose + Ubiquinone <=> D-Glucono-1,5-lactone + Ubiquinol (R06620, EC 1.1.5.2). Catalysed by quinoprotein glucose dehydrogenase: gcd_1 (CD178_02359), gcd_2 (CD178_02911).
- D-Gluconic acid <=> 6-Phospho-D-gluconate. ATP + D-Gluconic acid <=> ADP + 6-Phospho-D-gluconate (R01737, EC 2.7.1.12). Catalysed by gluconokinase: gntK_1 (CD178_00827), gntK_2 (CD178_01947), gntK_3 (CD178_02561).
- O-Phospho-L-serine <=> L-Cysteine. O-Phospho-L-serine + Hydrogen sulfide <=> L-Cysteine + Orthophosphate (R07274, EC 2.5.1.47). Catalysed by cysteine synthase: cysK_1, cysK_2.
- Thiamine <=> 5-(2-Hydroxyethyl)-4-methylthiazole + 4-Amino-5-hydroxymethyl-2-methylpyrimidine. Thiamine + H2O <=> 4-Amino-5-hydroxymethyl-2-methylpyrimidine + 5-(2-Hydroxyethyl)-4-methylthiazole + H+ (R02133, EC 3.5.99.2). Catalysed by thiaminase (transcriptional activator TenA): tenA (CD178_00528).
- 4-Amino-5-aminomethyl-2-methylpyrimidine <=> 4-Amino-5-hydroxymethyl-2-methylpyrimidine. 4-Amino-5-aminomethyl-2-methylpyrimidine + H2O <=> 4-Amino-5-hydroxymethyl-2-methylpyrimidine + Ammonia (R09993, EC 3.5.99.2). Catalysed by thiaminase (transcriptional activator TenA): tenA.
- Tryptamine <=> Indole-3-acetaldehyde. Tryptamine + H2O + Oxygen <=> Indole-3-acetaldehyde + Ammonia + Hydrogen peroxide (R02173, EC 1.4.3.4). Catalysed by monoamine oxidase: rebO.
- dTTP <=> dTMP. dTTP + H2O <=> dTMP + Diphosphate (R11323, EC 3.6.1.9, 3.6.1.-). Catalysed by nucleoside triphosphate diphosphatase: mazG; nucleoside triphosphate pyrophosphatase: yceF, yhdE.
- 7,8-Diaminononanoate <=> 8-Amino-7-(carboxyamino)nonanoate. 7,8-Diaminononanoate + CO2 <=> 8-Amino-7-(carboxyamino)nonanoate (R12933, EC 6.3.3.3). Catalysed by dethiobiotin synthetase: bioD1.
- Biotin <=> Biotinyl-5'-AMP. ATP + Biotin <=> Diphosphate + Biotinyl-5'-AMP (R01074, EC 6.3.4.15). Catalysed by BirA family transcriptional regulator, biotin operon repressor / biotin---[acetyl-CoA-carboxylase] ligase: birA (CD178_02031).
- Biotinyl-5'-AMP <=> Holo-[carboxylase]. Biotinyl-5'-AMP + Apo-[carboxylase] <=> AMP + Holo-[carboxylase] (R05145, EC 6.3.4.15). Catalysed by BirA family transcriptional regulator, biotin operon repressor / biotin---[acetyl-CoA-carboxylase] ligase: birA.
- (S)-Allantoin <=> (R)(-)-Allantoin (R03925, EC 5.1.99.3). Catalysed by allantoin racemase: CD178_02489.
- Allantoate <=> (S)-Ureidoglycine. Allantoate + H2O <=> (S)-Ureidoglycine + Ammonia + CO2 (R02423, EC 3.5.3.9). Catalysed by allantoate deiminase: hyuC (CD178_00375).
- Urea <=> HCO3-. Urea + 2 H2O <=> HCO3- + 2 Ammonia (R13420, EC 3.5.1.5). Catalysed by urease subunit alpha: ureC1_2 (CD178_03548); urease subunit beta: ureB1 (CD178_03546); urease subunit gamma: ureA (CD178_03545).
- HCO3- <=> CO2. HCO3- + H+ <=> CO2 + H2O (R10092, EC 4.2.1.1). Catalysed by carbonic anhydrase: cynT (CD178_00530).
- (S)-Ureidoglycine <=> Glycine. (S)-Ureidoglycine + Glyoxylate <=> Glycine + Oxalureate (R10908, EC 2.6.1.112). Catalysed by (S)-ureidoglycine---glyoxylate transaminase: pucG_1 (CD178_00374), pucG_2 (CD178_02711).
- ADP-glucose <=> D-Glucose 1-phosphate. ADP-glucose + H2O <=> AMP + D-Glucose 1-phosphate (R00951, EC 3.6.1.21). Catalysed by ADP-sugar diphosphatase: nudF_2 (CD178_02756).
- Maltose <=> D-Glucose. Amylose + n D-Glucose <=> n Maltose (R05196, EC 2.4.1.25). Catalysed by 4-alpha-glucanotransferase: malQ.
- Naringenin <=> Naringenin 7-O-beta-D-glucoside. Naringenin 7-O-beta-D-glucoside + H2O <=> Naringenin + beta-D-Glucose (R13081, EC 3.2.1.21). Catalysed by beta-glucosidase: bglB_1, bglB_2.
- Tyramine <=> 4-Hydroxyphenylacetaldehyde. Tyramine + H2O + Oxygen <=> 4-Hydroxyphenylacetaldehyde + Ammonia + Hydrogen peroxide (R02382, EC 1.4.3.4). Catalysed by monoamine oxidase: rebO.
- (S)-4-Hydroxymandelonitrile <=> Dhurrin. Dhurrin + H2O <=> (S)-4-Hydroxymandelonitrile + beta-D-Glucose (R10035, EC 3.2.1.21). Catalysed by beta-glucosidase: bglB_1, bglB_2.
- Reduced FMN <=> Dimethylbenzimidazole. Reduced FMN + Oxygen <=> Dimethylbenzimidazole + D-Erythrose 4-phosphate + H2O (R09083, EC 1.13.11.79). Catalysed by 5,6-dimethylbenzimidazole synthase: CD178_01279.
- Reduced FMN <=> Prenylated FMNH2. Dimethylallyl phosphate + Reduced FMN <=> Prenylated FMNH2 + Orthophosphate (R11225, EC 2.5.1.129). Catalysed by flavin prenyltransferase: bsdB.
- S-(Hydroxymethyl)glutathione <=> S-Formylglutathione. S-(Hydroxymethyl)glutathione + NAD+ <=> S-Formylglutathione + NADH + H+ (R06983, EC 1.1.1.284). Catalysed by S-(hydroxymethyl)glutathione dehydrogenase / alcohol dehydrogenase: flhA_1, flhA_2, frmA.
- S-Formylglutathione <=> Formate. S-Formylglutathione + H2O <=> Formate + Glutathione (R00527, EC 3.1.2.12). Catalysed by S-formylglutathione hydrolase: fghA (CD178_02278), frmB (CD178_03433).
- Methylamine <=> N-Methyl-L-glutamate. Methylamine + L-Glutamate <=> Ammonia + N-Methyl-L-glutamate (R01586, EC 2.1.1.21). Catalysed by methylamine---glutamate N-methyltransferase subunit A: purF_2 (CD178_01526); methylamine---glutamate N-methyltransferase subunit B: CD178_01527; methylamine---glutamate N-methyltransferase subunit C: gltA (CD178_01528).
- N-Methyl-L-glutamate <=> Formaldehyde. N-Methyl-L-glutamate + Acceptor + H2O <=> L-Glutamate + Formaldehyde + Reduced acceptor (R00609, EC 1.5.99.5). Catalysed by methylglutamate dehydrogenase subunit A: soxB_1 (CD178_01523); methylglutamate dehydrogenase subunit B: CD178_01522; methylglutamate dehydrogenase subunit C: gcvT_2 (CD178_01521); methylglutamate dehydrogenase subunit D: CD178_01520.
- D-Galacturonate <=> D-Galactaro-1,5-lactone. D-Galacturonate + NAD+ <=> D-Galactaro-1,5-lactone + NADH + H+ (R10841, EC 1.1.1.203). Catalysed by uronate dehydrogenase: CD178_02853.
- Molybdoenzyme molybdenum cofactor <=> Guanylyl molybdenum cofactor. Molybdoenzyme molybdenum cofactor + GTP <=> Guanylyl molybdenum cofactor + Diphosphate (R11581, EC 2.7.7.77). Catalysed by molybdenum cofactor guanylyltransferase: mobA (CD178_02729).
- Dopamine <=> 3,4-Dihydroxyphenylacetaldehyde. Dopamine + H2O + Oxygen <=> 3,4-Dihydroxyphenylacetaldehyde + Ammonia + Hydrogen peroxide (R04300, EC 1.4.3.4). Catalysed by monoamine oxidase: rebO.
- 3-Methoxytyramine <=> 3-Methoxy-4-hydroxyphenylacetaldehyde. 3-Methoxytyramine + H2O + Oxygen <=> 3-Methoxy-4-hydroxyphenylacetaldehyde + Hydrogen peroxide + Ammonia (R04890, EC 1.4.3.4). Catalysed by monoamine oxidase: rebO.
- 5-Oxoproline <=> L-Glutamate. ATP + 5-Oxoproline + 2 H2O <=> ADP + Orthophosphate + L-Glutamate (R00251, EC 3.5.2.9). Catalysed by 5-oxoprolinase (ATP-hydrolysing) subunit A: CD178_00278, CD178_02894; 5-oxoprolinase (ATP-hydrolysing) subunit B: kipI_2 (CD178_02892); 5-oxoprolinase (ATP-hydrolysing) subunit C: kipA_1 (CD178_00277), kipA_2 (CD178_02893).
- Propanoate <=> Propanoyl-CoA. ATP + Propanoate + CoA <=> AMP + Diphosphate + Propanoyl-CoA (R00925, EC 6.2.1.1, 6.2.1.17). Catalysed by acetyl-CoA synthetase: acs; propionyl-CoA synthetase: acsA (CD178_03248).
- Propanoate <=> Propanoyl-CoA. Acetyl-CoA + Propanoate <=> Acetate + Propanoyl-CoA (R00928, EC 2.8.3.1). Catalysed by propionate CoA-transferase: ydiF.
- Propanoate <=> Propanoyl phosphate. ATP + Propanoate <=> ADP + Propanoyl phosphate (R01353, EC 2.7.2.1). Catalysed by acetate kinase: ackA.
- myo-Inositol 4-phosphate <=> myo-Inositol. myo-Inositol 4-phosphate + H2O <=> myo-Inositol + Orthophosphate (R01186, EC 3.1.3.25). Catalysed by myo-inositol-1(or 4)-monophosphatase: suhB_1, suhB_3.
- L-Noradrenaline <=> 3,4-Dihydroxymandelaldehyde. L-Noradrenaline + H2O + Oxygen <=> 3,4-Dihydroxymandelaldehyde + Ammonia + Hydrogen peroxide (R02532, EC 1.4.3.4). Catalysed by monoamine oxidase: rebO.
- 3,4-Dihydroxymandelaldehyde <=> L-Adrenaline. L-Adrenaline + H2O + Oxygen <=> 3,4-Dihydroxymandelaldehyde + Methylamine + Hydrogen peroxide (R02919, EC 1.4.3.4). Catalysed by monoamine oxidase: rebO.
- L-Metanephrine <=> 3-Methoxy-4-hydroxyphenylglycolaldehyde. L-Metanephrine + H2O + Oxygen <=> 3-Methoxy-4-hydroxyphenylglycolaldehyde + Hydrogen peroxide + Methylamine (R04894, EC 1.4.3.4). Catalysed by monoamine oxidase: rebO.
- 3,4-Dihydroxymandelaldehyde <=> 3,4-Dihydroxyphenylethyleneglycol. 3,4-Dihydroxyphenylethyleneglycol + NAD+ <=> 3,4-Dihydroxymandelaldehyde + NADH + H+ (R04880, EC 1.1.1.1). Catalysed by S-(hydroxymethyl)glutathione dehydrogenase / alcohol dehydrogenase: flhA_1, flhA_2, frmA; alcohol dehydrogenase, propanol-preferring: adhT, adh.
- L-Normetanephrine <=> 3-Methoxy-4-hydroxyphenylglycolaldehyde. L-Normetanephrine + H2O + Oxygen <=> 3-Methoxy-4-hydroxyphenylglycolaldehyde + Ammonia + Hydrogen peroxide (R04893, EC 1.4.3.4). Catalysed by monoamine oxidase: rebO.
- Creatinine <=> Creatine. Creatinine + H2O <=> Creatine (R01884, EC 3.5.2.10). Catalysed by creatinine amidohydrolase: crnA (CD178_02641).
- N-Methylhydantoin <=> N-Carbamoylsarcosine. ATP + N-Methylhydantoin + 2 H2O <=> ADP + Orthophosphate + N-Carbamoylsarcosine (R03187, EC 3.5.2.14). Catalysed by N-methylhydantoinase A: apc3 (CD178_02856); N-methylhydantoinase B: apc4 (CD178_02855).
- L-Glutamate 5-semialdehyde <=> L-Glutamate. L-Glutamate 5-semialdehyde + NAD+ + H2O <=> L-Glutamate + NADH + H+ (R00245, EC 1.2.1.88). Catalysed by RHH-type transcriptional regulator, proline utilization regulon repressor / proline dehydrogenase / delta 1-pyrroline-5-carboxylate dehydrogenase: putA.
- 3'-Phosphoadenylyl sulfate <=> Adenylyl sulfate. 3'-Phosphoadenylyl sulfate + H2O <=> Adenylyl sulfate + Orthophosphate (R00508, EC 3.1.3.7). Catalysed by 3'(2'), 5'-bisphosphate nucleotidase: cysQ (CD178_01907).
- sn-Glycerol 3-phosphate <=> Glycerone phosphate. sn-Glycerol 3-phosphate + NAD+ <=> Glycerone phosphate + NADH + H+ (R00842, EC 1.1.1.94). Catalysed by glycerol-3-phosphate dehydrogenase (NAD(P)+): gpsA (CD178_00437).
- sn-Glycerol 3-phosphate <=> Glycerone phosphate. sn-Glycerol 3-phosphate + NADP+ <=> Glycerone phosphate + NADPH + H+ (R00844, EC 1.1.1.94). Catalysed by glycerol-3-phosphate dehydrogenase (NAD(P)+): gpsA.
- sn-Glycerol 3-phosphate <=> Glycerol. ATP + Glycerol <=> ADP + sn-Glycerol 3-phosphate (R00847, EC 2.7.1.30). Catalysed by glycerol kinase: glpK (CD178_02817).
